One subsystem of v4.1.2 (Halion1/dFBA-Y.lipo), a genome-scale metabolic model of Yarrowia lipolytica: 6 reactions.

reaction | equation | compartment | EC | gene rule | PMID
TAG transport, ER membrane-lipid particle | triglyceride [endoplasmic reticulum membrane] ⇌ triglyceride [lipid particle] | several | - | - | -
phosphatidylcholine transport, ER membrane-lipid particle | phosphatidylcholine [endoplasmic reticulum membrane] ⇌ phosphatidylcholine [lipid particle] | several | - | - | -
phosphatidylethanolamine transport, ER membrane-lipid particle | phosphatidylethanolamine [endoplasmic reticulum membrane] ⇌ phosphatidylethanolamine [lipid particle] | several | - | - | -
1-acylglycerophosphocholine transport, ER membrane-lipid particle | 1-acylglycerophosphocholine [endoplasmic reticulum membrane] ⇌ 1-acylglycerophosphocholine [lipid particle] | several | - | - | -
1-acylglycerophosphoethanolamine transport, ER membrane-lipid particle | 1-acylglycerophosphoethanolamine [endoplasmic reticulum membrane] ⇌ 1-acylglycerophosphoethanolamine [lipid particle] | several | - | - | -
phosphatidate transport, lipid particle-ER membrane | phosphatidate [lipid particle] ⇌ phosphatidate [endoplasmic reticulum membrane] | several | - | - | -

Subsystem: Transport, ER membrane to lipid particle